Glutamate metabolism in an organism or community that the file does not name
Subsystem of SRR9205746.asm1 (Gibbons-Lab/2021_microbiome_course_data), a genome-scale metabolic model of an organism or community that the file does not name. It holds 9 reactions and 13 genes.
The model file names no subsystems; reactions are grouped by the subsystem or pathway that their identifiers have in BiGG, VMH, KEGG or MetaCyc, so a group may be only a fragment of its pathway.

1. Glutaminase (GLUNpp), EC 1.4.1.13, 1.4.7.1, 3.5.1.2, 3.5.1.38, 4.3.3.6, 6.3.4.2, 6.3.5.2, 6.3.5.4, 6.3.5.5
   L-Glutamine + H2O -> L-Glutamate + Ammonium  (periplasm)
   Genes: k141_195_71 or k141_63_17

2. UDP N acetylglucosamine diphosphorylase (UDPACGLP), EC 2.7.7.23
   N-Acetyl-D-glucosamine 1-phosphate + H+ + UTP <-> Diphosphate + UDP-N-acetyl-D-galactosamine  (cytosol)

3. Glutamine synthetase (GLNS), EC 6.3.1.2
   ATP + L-Glutamate + Ammonium -> ADP + L-Glutamine + H+ + Phosphate  (cytosol)
   Genes: k141_178_9

4. Glutaminase (GLUN), EC 1.4.1.13, 1.4.7.1, 3.5.1.2, 3.5.1.38, 4.3.3.6, 6.3.4.2, 6.3.5.2, 6.3.5.4, 6.3.5.5
   L-Glutamine + H2O -> L-Glutamate + Ammonium  (cytosol)
   Genes: k141_110_4 or k141_117_98 or k141_195_96 or k141_195_97 or k141_301_181 or k141_63_17 or k141_90_121

5. Glutamate Decarboxylase (GLUDC), EC 4.1.1.15
   L-Glutamate + H+ -> 4-Aminobutanoate + CO2  (cytosol)
   Genes: k141_301_182 or k141_33_2

6. Glutamate dehydrogenase  NAD (GLUDxi), EC 1.4.1.2, 1.4.1.3, 1.4.1.4
   L-Glutamate + H2O + NAD+ <-> 2-Oxoglutarate + H+ + NADH + Ammonium  (cytosol)
   Genes: k141_165_158

7. Glutamate dehydrogenase (NADP) (GLUDy), EC 1.4.1.13, 1.4.1.3, 1.4.1.4
   L-Glutamate + H2O + NADP+ <-> 2-Oxoglutarate + H+ + NADPH + Ammonium  (cytosol)
   Genes: k141_117_98 or k141_165_158

8. Glutamate synthase  NADH2 (GLUSx), EC 1.4.1.14
   2-Oxoglutarate + L-Glutamine + H+ + NADH -> 2 L-Glutamate + NAD+  (cytosol)
   Genes: k141_117_98 or k141_216_38

9. Glutamate synthase (NADPH) (GLUSy), EC 1.4.1.13
   2-Oxoglutarate + L-Glutamine + H+ + NADPH -> 2 L-Glutamate + NADP+  (cytosol)
   Genes: k141_117_98 or k141_216_38